One subsystem of GCA_900475675.1 (dienerlab/2026_strain_course), a genome-scale metabolic model of an organism or community that the file does not name: 17 reactions and 3 genes.

1. NAD+ phosphohydrolase, EC 3.6.1.23, 3.6.1.9
   H2O + NAD => 2 H+ + AMP + Nicotinamide ribonucleotide  (cytosol)
   Genes: LS483403_1_1614
   KEGG R00103; MetaNetX MNXR101861

2. Nicotinamide ribonucleotide phosphohydrolase, EC 3.1.3.5
   H2O + Nicotinamide ribonucleotide => Phosphate + N-Ribosylnicotinamide  (cytosol)
   Genes: LS483403_1_1126 or LS483403_1_644
   KEGG R02323; MetaNetX MNXR101970

3. Adenosine 5'-monophosphate phosphohydrolase, EC 3.1.3.5
   H2O + AMP => Phosphate + Adenosine  (cytosol)
   Genes: LS483403_1_1126 or LS483403_1_644
   KEGG R00183; MetaNetX MNXR102037

4. Cytidine-5'-monophosphate phosphohydrolase, EC 3.1.3.5
   H2O + CMP => Phosphate + Cytidine  (cytosol)
   Genes: LS483403_1_1126 or LS483403_1_644
   KEGG R00511; MetaNetX MNXR102034

5. Uridine 5'-monophosphate phosphohydrolase, EC 3.1.3.5
   H2O + UMP => Phosphate + Uridine  (cytosol)
   Genes: LS483403_1_1126 or LS483403_1_644
   KEGG R00963; MetaNetX MNXR102032

6. Inosine 5'-monophosphate phosphohydrolase, EC 3.1.3.5
   H2O + IMP => Phosphate + Inosine  (cytosol)
   Genes: LS483403_1_1126 or LS483403_1_644
   KEGG R01126; MetaNetX MNXR102030

7. Guanosine 5'-monophosphate phosphohydrolase, EC 3.1.3.5
   H2O + GMP => Phosphate + Guanosine  (cytosol)
   Genes: LS483403_1_1126 or LS483403_1_644
   KEGG R01227; MetaNetX MNXR100381

8. Thymidylate 5'-phosphohydrolase, EC 3.1.3.5
   H2O + dTMP => Phosphate + Thymidine  (cytosol)
   Genes: LS483403_1_1126 or LS483403_1_644
   KEGG R01569; MetaNetX MNXR102035

9. 2'-Deoxycytidine 5'-monophosphate phosphohydrolase, EC 3.1.3.5
   H2O + dCMP => Phosphate + Deoxycytidine  (cytosol)
   Genes: LS483403_1_1126 or LS483403_1_644
   KEGG R01664; MetaNetX MNXR102033

10. 2'-Deoxyguanosine 5'-monophosphate phosphohydrolase, EC 3.1.3.5
   H2O + dGMP => Phosphate + Deoxyguanosine  (cytosol)
   Genes: LS483403_1_1126 or LS483403_1_644
   KEGG R01968; MetaNetX MNXR102038

11. 2'-Deoxyadenosine 5'-monophosphate phosphohydrolase, EC 3.1.3.5
   H2O + dAMP => Phosphate + Deoxyadenosine  (cytosol)
   Genes: LS483403_1_1126 or LS483403_1_644
   KEGG R02088; MetaNetX MNXR102036

12. 2'-Deoxyuridine 5'-monophosphate phosphohydrolase, EC 3.1.3.5
   H2O + dUMP => Phosphate + Deoxyuridine  (cytosol)
   Genes: LS483403_1_1126 or LS483403_1_644
   KEGG R02102; MetaNetX MNXR102028

13. Xanthosine 5'-phosphate phosphohydrolase, EC 3.1.3.5
   H2O + XMP => Phosphate + Xanthosine  (cytosol)
   Genes: LS483403_1_1126 or LS483403_1_644
   KEGG R02719; MetaNetX MNXR102029

14. Deamino-NAD+ nucleotidohydrolase, EC 3.6.1.23, 3.6.1.9
   H2O + Deamido-NAD => 2 H+ + AMP + Nicotinate ribonucleotide  (cytosol)
   Genes: LS483403_1_1614
   KEGG R03004; MetaNetX MNXR97624

15. Nicotinate D-ribonucleotide phosphohydrolase, EC 3.1.3.5
   H2O + Nicotinate ribonucleotide => Phosphate + Nicotinate D-ribonucleoside  (cytosol)
   Genes: LS483403_1_1126 or LS483403_1_644
   KEGG R03346; MetaNetX MNXR102027

16. 5'-ribonucleotide phosphohydrolase, EC 3.1.3.5
   H2O + 5'-Ribonucleotide => Phosphate + H+ + Ribonucleoside  (cytosol)
   Genes: LS483403_1_1126 or LS483403_1_644
   KEGG R07297; MetaNetX MNXR110972

17. 5'-nucleotidase (dIMP), EC 3.1.3.5
   H2O + dIMP => Phosphate + Deoxyinosine  (cytosol)
   Genes: LS483403_1_1126 or LS483403_1_644

Genes: LS483403_1_1614, LS483403_1_1126, LS483403_1_644

Subsystem: NAD salvage pathway III (to nicotinamide riboside)